One subsystem of 98672.5 (emmamglass/ProbioticsAndWomensHealth), a genome-scale metabolic model of Arthrobacter luteolus: 7 reactions and 9 genes.
The model file names no subsystems; reactions are grouped by the subsystem or pathway that their identifiers have in BiGG, VMH, KEGG or MetaCyc, so a group may be only a fragment of its pathway.
Gene identifiers with a prefix, such as ari:UM93_00885, appear to be sequence matches in KEGG and can belong to other species.

1. rxn07876, EC 1.2.1.-
   (R)-(+)-Citronellal + H2O + NAD ⇌ Citronellate + NADH + 2 H+  (cytosol)
   Genes: ari:UM93_00885

2. rxn07885, EC 1.2.1.-
   (S)-(-)-Citronellal + H2O + NAD ⇌ NADH + 2 H+ + Citronellate  (cytosol)
   Genes: ari:UM93_00885

3. 3-hydroxy-5-methylhex-4-enoyl-CoA hydro-lyase, EC 4.2.1.-, 4.2.1.17
   (2E)-5-Methylhexa-2,4-dienoyl-CoA + H2O ⇌ 3-Hydroxy-5-methylhex-4-enoyl-CoA  (cytosol)
   Genes: wch:wcw_1274 or sals:SLNWT_0723 or amyy:YIM_27795 or mcht:MCHIJ_42380

4. 3-hydroxy-5-methylhex-4-enoyl-CoA:NAD+ oxidoreductase, EC 1.1.1.35
   3-Hydroxy-5-methylhex-4-enoyl-CoA + NAD ⇌ 5-Methyl-3-oxo-4-hexenoyl-CoA + NADH + H+  (cytosol)
   Genes: wch:wcw_1274

5. 3-methylcrotonyl-CoA:acetyl-CoA C-acyltransferase, EC 2.3.1.-, 2.3.1.16
   CoA + 5-Methyl-3-oxo-4-hexenoyl-CoA ⇌ Acetyl-CoA + Dimethylacryloyl-CoA  (cytosol)
   Genes: art:Arth_1655 or cef:CE0673 or acry:AC20117_01625

6. 7-methyl-3-oxo-6-octenoyl-CoA:acetyl-CoA C-acyltransferase, EC 2.3.1.-, 2.3.1.16
   7-Methyl-3-oxo-6-octenoyl-CoA + CoA ⇌ 5-Methylhex-4-enoyl-CoA + Acetyl-CoA  (cytosol)
   Genes: art:Arth_1655 or cef:CE0673 or acry:AC20117_01625

7. 3-Hydroxy-3-(4-Methylpent-3-En-1-Yl)Glutaryl-Coa Acetate-Lyase (7-Methyl-3-Oxooct-6-Enoyl-Coa-Forming), EC 4.1.3.26, 4.1.3.4
   3-Hydroxy-3-(4-methylpent-3-en-1-yl)glutaryl-CoA ⇌ 7-Methyl-3-oxo-6-octenoyl-CoA + Acetate  (cytosol)
   Genes: aaq:AOC05_01040

Genes: ari:UM93_00885, wch:wcw_1274, sals:SLNWT_0723, amyy:YIM_27795, mcht:MCHIJ_42380, art:Arth_1655, cef:CE0673, acry:AC20117_01625, aaq:AOC05_01040

Subsystem: Geraniol degradation